Pathway: Nitrogen cycle - Pseudomonas palleroniana
KEGG pathway ppae01310
Organism: Pseudomonas palleroniana (Prokaryotes > Bacteria > other Gammaproteobacteria > Pseudomonas)
Derived from the reference map by orthology, which does not show that the pathway is active here.
Class: Pathway map

This map is essentially the same as map00910 Nitrogen metabolism, but an emphasis here is how chemical compounds are transformed as a biogeochemical cycle and how different microorganisms are involved in specific transformation processes represented by KEGG module M numbers. They include: nitrogen fixation of converting atmospheric nitrogen to ammonia by diazotrophs, such as Rhizobium and Klebsiella, nitrification or oxidation of ammonia to nitrite and nitrate by denitrifying bacteria, such as Nitrosospira, denitrification or reduction of nitrate ultimately to molecular nitrogen by denitrifying bacteria, such as Pseudomonas, dissimilatory nitrate reduction from nitrate to ammonia by many bacteria including Enterobacteria, and annamox or anaerobic ammonium oxidation for conversion of nitrite and ammonium ion directly to molecular nitrogen by certain Planctomycetota. In the nitrogen cycle, eukaryotes are involved only in the energy-consuming assimilatory nitrate reduction. More details of organism groups responsible for each transformation step can be viewed from Taxonomy mapping.

Assimilatory nitrate reduction, nitrate => ammonia (module M00531, complete in this genome):
1) Nitrate => Nitrite. Nitrite + Acceptor + H2O <=> Nitrate + Reduced acceptor (R00798, EC 1.7.99.-). Catalysed by assimilatory nitrate reductase catalytic subunit: LDL65_03305.
2) Nitrite => Ammonia. Ammonia + 3 NAD+ + 2 H2O <=> Nitrite + 3 NADH + 3 H+ (R00787, EC 1.7.1.4). Catalysed by nitrite reductase [NAD(P)H] small subunit: nirD (LDL65_03300); nitrite reductase [NAD(P)H] large subunit: nirB (LDL65_03295). Alternatively: Ammonia + 3 NADP+ + 2 H2O <=> Nitrite + 3 NADPH + 3 H+ (R00789, EC 1.7.1.4). Catalysed by nitrite reductase [NAD(P)H] small subunit: nirD; nitrite reductase [NAD(P)H] large subunit: nirB.

Modules complete in this genome:
  Assimilatory nitrate reduction, nitrate => ammonia (M00531)
